Pathway: Two-component system - Cellvibrio sp. PSBB023
KEGG pathway ceb02020
Organism: Cellvibrio sp. PSBB023 (Prokaryotes > Bacteria > other Gammaproteobacteria > Cellvibrio)
Projected from a reference pathway through KEGG orthologs, so not all of it need apply to this organism.
Class: Environmental Information Processing > Signal transduction

Two-component signal transduction systems enable bacteria to sense, respond, and adapt to changes in their environment or in their intracellular state. Each two-component system consists of a sensor protein-histidine kinase (HK) and a response regulator (RR). In the prototypical two-component pathway, the sensor HK phosphorylates its own conserved His residue in response to a signal(s) in the environment. Subsequently, the phosphoryl group of HK is transferred onto a specific Asp residue on the RR. The activated RR can then effect changes in cellular physiology, often by regulating gene expression. Two-component pathways thus often enable cells to sense and respond to stimuli by inducing changes in transcription.

Interactions and regulation (reference wiring, genes placed by orthology):
Key: -> activation, -| inhibition, => induced expression, =| repressed expression, --- binding, -+- dissociation, ..> indirect effect, -/- lost interaction, ... state change.
Orthophosphate is linked to B0D95_13790 [phoR] (relation type not given)
B0D95_13790 [phoR] -> B0D95_13785 [phoB] (phosphorylation)
B0D95_13785 [phoB] => B0D95_10420 [ALP]
Magnesium cation is linked to B0D95_19570 [phoQ] (relation type not given)
B0D95_19570 [phoQ] -> B0D95_19575 [phoP] (phosphorylation)
Polymyxin B is linked to B0D95_19570 [phoQ] (relation type not given)
B0D95_07710 [creC] -> B0D95_07715 [creB] (phosphorylation)
Copper is linked to B0D95_10660 [cusS] (relation type not given)
B0D95_10660 [cusS] -> B0D95_10655 [cusR] (phosphorylation)
B0D95_00890 [baeS] -> B0D95_00885 [baeR] (phosphorylation)
B0D95_00885 [baeR] =| B0D95_10250 [mdtA]; B0D95_10255 [mdtB]; B0D95_10260 [mdtC]
Potassium cation -> B0D95_05055 [kdpD]/B0D95_09550 [kdpD]
B0D95_05055 [kdpD]/B0D95_09550 [kdpD] -> B0D95_05060 [kdpE]/B0D95_09555 [kdpE] (phosphorylation)
B0D95_05060 [kdpE]/B0D95_09555 [kdpE] => B0D95_09535 [kdpA]; B0D95_09540 [kdpB]; B0D95_09545 [kdpC]

Genes:
B0D95_13790: phosphate regulon sensor histidine kinase PhoR [K07636; EC 2.7.13.3]
B0D95_13785: phosphate regulon transcriptional regulatory protein PhoB [K07657]
B0D95_10420: alkaline phosphatase [K01077; EC 3.1.3.1]
B0D95_09260: phosphate-binding protein [K02040]
B0D95_09600: cell envelope biogenesis protein OmpA [K02040]
B0D95_19570: sensor histidine kinase [K07637; EC 2.7.13.3]
B0D95_19575: DNA-binding response regulator [K07660]
B0D95_04345: two-component sensor histidine kinase [K07640; EC 2.7.13.3]
B0D95_08485: serine peptidase [K04771; EC 3.4.21.107]
B0D95_07710: two-component system sensor histidine kinase CreC [K07641; EC 2.7.13.3]
B0D95_07715: two-component system response regulator CreB [K07663]
B0D95_00890: histidine kinase [K07642; EC 2.7.13.3]
B0D95_00885: two-component system response regulator BaeR [K07664]
B0D95_10250: multidrug transporter subunit MdtA [K07799]
B0D95_10255: multidrug transporter subunit MdtC [K07788]
B0D95_10260: acriflavine resistance protein [K07789]
B0D95_10660: two-component sensor histidine kinase [K07644; EC 2.7.13.3]
B0D95_10655: DNA-binding response regulator [K07665]
B0D95_04610: flagellar biosynthesis protein FliC [K02406]
B0D95_04620: flagellar biosynthesis protein FliC [K02406]
B0D95_06975: Lateral flagellin [K02406]
B0D95_06980: Lateral flagellin [K02406]
B0D95_06985: Lateral flagellin [K02406]
fliA (B0D95_04140): RNA polymerase sigma factor FliA [K02405]
B0D95_07005: RNA polymerase sigma factor FliA [K02405]
motC (B0D95_04165): flagellar motor protein [K02556]
B0D95_07000: flagellar motor stator protein MotA [K02556]
B0D95_09395: flagellar motor stator protein MotA [K02556]
B0D95_05055: two-component sensor histidine kinase [K07646; EC 2.7.13.3]
B0D95_09550: sensor histidine kinase [K07646; EC 2.7.13.3]
B0D95_05060: DNA-binding response regulator [K07667]
B0D95_09555: DNA-binding response regulator [K07667]
B0D95_09535: potassium-transporting ATPase subunit KdpA [K01546]
B0D95_09540: potassium-transporting ATPase subunit [K01547; EC 7.2.2.6]
B0D95_09545: potassium-transporting ATPase subunit [K01548]

Compounds on the reference map, across all species:
Oxygen; Orthophosphate; L-Glutamate; D-Glucose; Manganese; Oxaloacetate; Zinc cation; Succinate; L-Aspartate; L-Glutamine; Copper; Nitrite; D-Glucose 6-phosphate; Fumarate; (S)-Malate; Citrate; Acetoacetate; CO; Potassium cation; Nitrate; Hydrogen; Nickel; Magnesium cation; Ubiquinone; Nitric oxide; L-Noradrenaline; Nitrogen; L-Adrenaline; Menaquinone; L-Fucose; Trimethylamine N-oxide; Bacitracin; Tetrathionate; (3R)-3-Hydroxydodecanoyl-[acyl-carrier protein]; 2-Demethylmenaquinone; Fe-enterobactin; Vancomycin; Lead; Polymyxin B; N-(3-(S)-Hydroxybutyryl)homoserine lactone; 3-Hydroxy-palmitic acid methyl ester; Ramoplanin A2; Colistin sulfate; Fe3+; AI-2; 3',5'-Cyclic diGMP; CAI-1; 12-Methyltetradecanoic acid; cis-11-Methyl-2-dodecenoic acid; AIP-1; CSP; AIP-2; AIP-3; AIP-4; AgrD1 peptide

Related pathways:
Oxidative phosphorylation; Peptidoglycan biosynthesis; Nitrogen metabolism; Bacterial chemotaxis; Flagellar assembly; Bacterial secretion system
